# Cardiolipin Biosynthesis CL(22:5(4Z,7Z,10Z,13Z,16Z)/22:5(7Z,10Z,13Z,16Z,19Z)/18:0/18:2(9Z,12Z)) (SMP0342045)

Organism: Mus musculus
Category: Metabolite Pathway / Metabolic

## Description
Cardiolipin (CL) is an important component of the inner mitochondrial membrane where it constitutes about 20% of the total lipid composition. It is essential for the optimal function of numerous enzymes that are involved in mitochondrial energy metabolism (Wikipedia). Cardiolipin biosynthesis occurs mainly in the mitochondria, but there also exists an alternative synthesis route for CDP-diacylglycerol that takes place in the endoplasmic reticulum. This second route may supplement this pathway. All membrane-localized enzymes are coloured dark green in the image. First, dihydroxyacetone phosphate (or glycerone phosphate) from glycolysis is used by the cytosolic enzyme glycerol-3-phosphate dehydrogenase [NAD(+)] to synthesize sn-glycerol 3-phosphate. Second, the mitochondrial outer membrane enzyme glycerol-3-phosphate acyltransferase esterifies an acyl-group to the sn-1 position of sn-glycerol 3-phosphate to form 1-acyl-sn-glycerol 3-phosphate (lysophosphatidic acid or LPA). Third, the enzyme 1-acyl-sn-glycerol-3-phosphate acyltransferase converts LPA into phosphatidic acid (PA or 1,2-diacyl-sn-glycerol 3-phosphate) by esterifying an acyl-group to the sn-2 position of the glycerol backbone. PA is then transferred to the inner mitochondrial membrane to continue cardiolipin synthesis. Fourth, magnesium-dependent phosphatidate cytidylyltransferase catalyzes the conversion of PA into CDP-diacylglycerol. Fifth, CDP-diacylglycerol--glycerol-3-phosphate 3-phosphatidyltransferase synthesizes phosphatidylglycerophosphate (PGP). Sixth, phosphatidylglycerophosphatase and protein-tyrosine phosphatase dephosphorylates PGP to form phosphatidylglycerol (PG). Last, cardiolipin synthase catalyzes the synthesis of cardiolipin by transferring a phosphatidyl group from a second CDP-diacylglycerol to PG. It requires a divalent metal cation cofactor.

## References
PMID 3027100, PMID 3755721, PMID 3015943, PMID 1721057, PMID 16682971, PMID 16141072